# Riboflavin metabolism - Ralstonia pickettii 12J
KEGG pathway rpi00740
Organism: Ralstonia pickettii 12J (Prokaryotes > Bacteria > Betaproteobacteria > Ralstonia)
The steps and any description are KEGG's general ones. This genome's genes are matched to them by orthology.
Class: Metabolism > Metabolism of cofactors and vitamins

[Riboflavin biosynthesis, plants and bacteria, GTP => riboflavin/FMN/FAD (module M00125, partly present)]
1. GTP => 2,5-Diamino-6-(5-phospho-D-ribosylamino)pyrimidin-4(3H)-one. GTP + 4 H2O <=> Formate + 2,5-Diamino-6-(5-phospho-D-ribosylamino)pyrimidin-4(3H)-one + 2 Orthophosphate (R00425, EC 3.5.4.25). Catalysed by 3,4-dihydroxy 2-butanone 4-phosphate synthase / GTP cyclohydrolase II: Rpic_0662.
2. 2,5-Diamino-6-(5-phospho-D-ribosylamino)pyrimidin-4(3H)-one => 5-Amino-6-(5'-phosphoribosylamino)uracil. 2,5-Diamino-6-(5-phospho-D-ribosylamino)pyrimidin-4(3H)-one + H2O <=> 5-Amino-6-(5'-phosphoribosylamino)uracil + Ammonia (R03459, EC 3.5.4.26). Catalysed by diaminohydroxyphosphoribosylaminopyrimidine deaminase / 5-amino-6-(5-phosphoribosylamino)uracil reductase: Rpic_0664.
3. 5-Amino-6-(5'-phosphoribosylamino)uracil => 5-Amino-6-(5'-phospho-D-ribitylamino)uracil. 5-Amino-6-(5'-phospho-D-ribitylamino)uracil + NADP+ <=> 5-Amino-6-(5'-phosphoribosylamino)uracil + NADPH + H+ (R03458, EC 1.1.1.193). Catalysed by diaminohydroxyphosphoribosylaminopyrimidine deaminase / 5-amino-6-(5-phosphoribosylamino)uracil reductase: Rpic_0664.
4. 5-Amino-6-(5'-phospho-D-ribitylamino)uracil => 5-Amino-6-(1-D-ribitylamino)uracil. Reaction R07280. No gene is listed for this step.
5. New starting compound: D-Ribulose 5-phosphate => L-3,4-Dihydroxybutan-2-one 4-phosphate. D-Ribulose 5-phosphate <=> L-3,4-Dihydroxybutan-2-one 4-phosphate + Formate (R07281, EC 4.1.99.12). Catalysed by 3,4-dihydroxy 2-butanone 4-phosphate synthase: Rpic_4191; 3,4-dihydroxy 2-butanone 4-phosphate synthase / GTP cyclohydrolase II: Rpic_0662.
6. 5-Amino-6-(1-D-ribitylamino)uracil + L-3,4-Dihydroxybutan-2-one 4-phosphate => 6,7-Dimethyl-8-(D-ribityl)lumazine. 5-Amino-6-(1-D-ribitylamino)uracil + L-3,4-Dihydroxybutan-2-one 4-phosphate <=> 6,7-Dimethyl-8-(D-ribityl)lumazine + 2 H2O + Orthophosphate (R04457, EC 2.5.1.78). Catalysed by 6,7-dimethyl-8-ribityllumazine synthase: Rpic_0661.
7. 6,7-Dimethyl-8-(D-ribityl)lumazine => Riboflavin. 2 6,7-Dimethyl-8-(D-ribityl)lumazine <=> Riboflavin + 5-Amino-6-(1-D-ribitylamino)uracil (R00066, EC 2.5.1.9). Catalysed by riboflavin synthase: Rpic_0663.
8. Riboflavin => FMN. ATP + Riboflavin <=> ADP + FMN (R00549, EC 2.7.1.26). Catalysed by riboflavin kinase / FMN adenylyltransferase: Rpic_2725.
9. FMN => FAD. ATP + FMN <=> Diphosphate + FAD (R00161, EC 2.7.7.2). Catalysed by riboflavin kinase / FMN adenylyltransferase: Rpic_2725.

[Further reactions]
- Dimethylallyl phosphate + Reduced FMN => Prenylated FMNH2. Dimethylallyl phosphate + Reduced FMN <=> Prenylated FMNH2 + Orthophosphate (R11225, EC 2.5.1.129). Catalysed by flavin prenyltransferase: Rpic_3151.
- FMN => Reduced FMN. Reduced FMN + NADP+ <=> FMN + NADPH + H+ (R05706, EC 1.5.1.38). Catalysed by FMN reductase: Rpic_1212.
- Dimethylallyl diphosphate => Dimethylallyl phosphate. Dimethylallyl diphosphate + H2O <=> Dimethylallyl phosphate + Orthophosphate (R12896, EC 3.6.1.-). Catalysed by ADP-ribose diphosphatase: Rpic_2199.

[Compounds on the reference map, across all species]
FAD; GTP; FMN; D-Ribulose 5-phosphate; Dimethylallyl diphosphate; Riboflavin; Ribitol; Reduced riboflavin; 5-Amino-6-(5'-phosphoribosylamino)uracil; 2,5-Diamino-6-(5-phospho-D-ribosylamino)pyrimidin-4(3H)-one; FADH2; Prenol; Lumichrome; Reduced FMN; Dimethylbenzimidazole; 6,7-Dimethyl-8-(D-ribityl)lumazine; 5-Amino-6-(5'-phospho-D-ribitylamino)uracil; 5-Amino-6-(1-D-ribitylamino)uracil; 7-Hydroxy-6-methyl-8-ribityllumazine; L-3,4-Dihydroxybutan-2-one 4-phosphate; 2-Amino-5-formylamino-6-(5-phospho-D-ribosylamino)pyrimidin-4(3H)-one; 2,5-Diamino-6-(5-phospho-D-ribitylamino)pyrimidin-4(3H)-one; Dimethylallyl phosphate; Prenylated FMNH2

[Related pathways]
- Pentose phosphate pathway; Pentose and glucuronate interconversions; Purine metabolism; Porphyrin metabolism; Terpenoid backbone biosynthesis
